One subsystem of Clostridium nexile DSM 1787 (cgj-tang/MAMBO_MCMC_run), a genome-scale metabolic model of [Clostridium] nexile DSM 1787: 5 reactions and 4 genes.
The model file names no subsystems; reactions are grouped by the subsystem or pathway that their identifiers have in BiGG, VMH, KEGG or MetaCyc, so a group may be only a fragment of its pathway.

1. 4-hydroxy-3-methylbut-2-enyl diphosphate reductase (NADP), reversible, EC 1.17.1.2
   1-hydroxy-2-methyl-2-(E)-butenyl 4-diphosphate + H+ + NADPH ⇌ Dimethylallyl diphosphate + H2O + NADP+  (cytosol)
   Genes: 0000000.0.peg.2736 [g186] and 0000000.0.peg.2737 [g187]

2. 1-deoxy-D-xylulose reductoisomerase, reversible, EC 1.1.1.267
   1-deoxy-D-xylulose 5-phosphate + H+ + NADPH ⇌ 2-C-methyl-D-erythritol 4-phosphate + NADP+  (cytosol)
   Genes: 0000000.0.peg.2908 [g195]

3. isopentenyl-diphosphateNAD(P)+ oxidoreductase, EC 1.17.1.2
   1-hydroxy-2-methyl-2-(E)-butenyl 4-diphosphate + H+ + NADPH → H2O + Isopentenyl diphosphate + NADP+  (cytosol)
   Genes: 0000000.0.peg.2736 [g186] and 0000000.0.peg.2737 [g187]

4. geranylgeranyltranstransferase, EC 2.5.1.81
   2-trans,6-trans,10-trans-geranylgeranyl diphosphate(3-) + Isopentenyl diphosphate → all-trans-Pentaprenyl diphosphate + Diphosphate  (cytosol)
   Genes: 0000000.0.peg.2726 [g214]

5. trans-pentaprenyltranstransferase, EC 2.5.1.90
   Isopentenyl diphosphate + all-trans-Pentaprenyl diphosphate → all-trans-Hexaprenyl diphosphate + Diphosphate  (cytosol)
   Genes: 0000000.0.peg.2726 [g214]

Subsystem: Terpenoid backbone biosynthesis